One subsystem of KBase model GCF_000196495.1, a genome-scale metabolic model of Aliivibrio salmonicida LFI1238: 37 reactions and 47 genes.
The model file names no subsystems; reactions are grouped by the subsystem or pathway that their identifiers have in BiGG, VMH, KEGG or MetaCyc, so a group may be only a fragment of its pathway.

reaction | equation | compartment | EC | gene rule | PMID
Cob(1)alamin transport via ABC system | H2O [cytosol] + ATP [cytosol] + Cbl [extracellular space] => ADP [cytosol] + Phosphate [cytosol] + H+ [cytosol] + Cbl [cytosol] | several | 3.6.3.33 | VSAL_RS21560 and VSAL_RS15180 and VSAL_RS22220 | -
Lysine/Cadaverine antiporter | L-Lysine [extracellular space] + H+ [extracellular space] + Cadaverine [cytosol] <=> L-Lysine [cytosol] + H+ [cytosol] + Cadaverine [extracellular space] | several | - | VSAL_RS13030 | -
D-glucosamine transport via PEP:Pyr PTS | Phosphoenolpyruvate [cytosol] + GLUM [extracellular space] <=> Pyruvate [cytosol] + D-Glucosamine phosphate [cytosol] | several | - | VSAL_RS12340 | -
D-fructose transport via PEP:Pyr PTS | Phosphoenolpyruvate [cytosol] + D-Fructose [extracellular space] <=> Pyruvate [cytosol] + D-fructose-1-phosphate [cytosol] | several | - | VSAL_RS12340 and VSAL_RS20700 and VSAL_RS20685 and VSAL_RS16595 and VSAL_RS16585 | -
mannitol transport via PEP:Pyr PTS | Phosphoenolpyruvate [cytosol] + D-Mannitol [extracellular space] <=> Pyruvate [cytosol] + D-mannitol-1-phosphate [cytosol] | several | - | VSAL_RS12340 and VSAL_RS14775 | -
maltose transport via PEP:Pyr PTS | Phosphoenolpyruvate [cytosol] + Maltose [extracellular space] <=> Pyruvate [cytosol] + maltose-6-phosphate [cytosol] | several | - | VSAL_RS03985 or (VSAL_RS08585 and VSAL_RS12340) | -
sucrose transport via PEP:Pyr PTS | Phosphoenolpyruvate [cytosol] + Sucrose [extracellular space] <=> Pyruvate [cytosol] + 6-Phosphosucrose [cytosol] | several | - | VSAL_RS12340 | -
Galactitol transport via PEP:Pyr PTS | Phosphoenolpyruvate [cytosol] + Dulcose [extracellular space] <=> Pyruvate [cytosol] + Galactitol 1-phosphate [cytosol] | several | - | VSAL_RS12340 | -
N-Acetyl-D-glucosamine transport via PEP:Pyr PTS | Phosphoenolpyruvate [cytosol] + N-Acetyl-D-glucosamine [extracellular space] <=> Pyruvate [cytosol] + N-Acetyl-D-glucosamine 6-phosphate [cytosol] | several | - | VSAL_RS04660 and VSAL_RS12340 and VSAL_RS19775 | -
arbutin transport via PEP:Pyr PTS | Phosphoenolpyruvate [cytosol] + Ursin [extracellular space] <=> Pyruvate [cytosol] + Arbutin-6P [cytosol] | several | - | VSAL_RS12340 | -
D-sorbitol transport via PEP:Pyr PTS | Phosphoenolpyruvate [cytosol] + Sorbitol [extracellular space] <=> Pyruvate [cytosol] + Sorbitol 6-phosphate [cytosol] | several | - | VSAL_RS12340 | -
D-mannose transport via PEP:Pyr PTS | Phosphoenolpyruvate [cytosol] + D-Mannose [extracellular space] <=> Pyruvate [cytosol] + D-mannose-6-phosphate [cytosol] | several | - | VSAL_RS12340 | -
D-glucose transport via PEP:Pyr PTS | D-Glucose [extracellular space] + Phosphoenolpyruvate [cytosol] <=> Pyruvate [cytosol] + D-glucose-6-phosphate [cytosol] | several | - | (VSAL_RS11815 and VSAL_RS12345) or (VSAL_RS11815 and VSAL_RS12345 and VSAL_RS12340) or VSAL_RS08585 | -
trehalose transport via PEP:Pyr PTS | Phosphoenolpyruvate [cytosol] + TRHL [extracellular space] <=> Pyruvate [cytosol] + Trehalose 6-phosphate [cytosol] | several | - | VSAL_RS12340 and VSAL_RS19055 | -
Na+/glutamate symport | L-Glutamate [extracellular space] + Na+ [extracellular space] <=> L-Glutamate [cytosol] + Na+ [cytosol] | several | - | (VSAL_RS19545 and VSAL_RS19540) or (VSAL_RS07135 and VSAL_RS16635) | -
Succintate transport via proton symport (3 H) | Succinate [extracellular space] + 3 H+ [extracellular space] <=> Succinate [cytosol] + 3 H+ [cytosol] | several | - | VSAL_RS13070 | -
nonpolar-amino-acid-transporting ATPase | H2O [cytosol] + ATP [cytosol] + L-Methionine [extracellular space] => ADP [cytosol] + Phosphate [cytosol] + L-Methionine [cytosol] + H+ [cytosol] | several | 3.6.3.22 | VSAL_RS04935 and VSAL_RS04940 | -
ATP phosphohydrolase (polar-amino-acid-importing) | H2O [cytosol] + ATP [cytosol] + L-Histidine [extracellular space] => ADP [cytosol] + Phosphate [cytosol] + H+ [cytosol] + L-Histidine [cytosol] | several | 3.6.3.21 | VSAL_RS10305 | -
spermidine transport via ABC system | H2O [cytosol] + ATP [cytosol] + Spermidine [extracellular space] => ADP [cytosol] + Phosphate [cytosol] + H+ [cytosol] + Spermidine [cytosol] | several | 3.6.3.31 | VSAL_RS08430 and VSAL_RS21345 and VSAL_RS08415 and VSAL_RS08420 and VSAL_RS08410 and VSAL_RS21350 and VSAL_RS08425 | -
D-methionine transport via ABC system | H2O [cytosol] + ATP [cytosol] + D-Methionine [extracellular space] => ADP [cytosol] + Phosphate [cytosol] + H+ [cytosol] + D-Methionine [cytosol] | several | 7.4.2.j | VSAL_RS04935 and VSAL_RS04940 | -
L-asparate transport via proton symport (3 H) | L-Aspartate [extracellular space] + 3 H+ [extracellular space] <=> L-Aspartate [cytosol] + 3 H+ [cytosol] | several | - | VSAL_RS13070 | -
ATP phosphohydrolase (polar-amino-acid-importing) | H2O [cytosol] + ATP [cytosol] + L-Lysine [extracellular space] => ADP [cytosol] + Phosphate [cytosol] + L-Lysine [cytosol] + H+ [cytosol] | several | 3.6.3.21 | VSAL_RS10295 | -
putrescine transport via ABC system | H2O [cytosol] + ATP [cytosol] + Putrescine [extracellular space] => ADP [cytosol] + Phosphate [cytosol] + H+ [cytosol] + Putrescine [cytosol] | several | 3.6.3.31 | VSAL_RS08430 and VSAL_RS21345 and VSAL_RS08415 and VSAL_RS08420 and VSAL_RS08410 and VSAL_RS21350 and VSAL_RS08425 | -
putrescine/ornithine antiporter | Ornithine [cytosol] + Putrescine [extracellular space] <=> Ornithine [extracellular space] + Putrescine [cytosol] | several | - | VSAL_RS21525 | -
ornithine transport via ABC system | H2O [cytosol] + ATP [cytosol] + Ornithine [extracellular space] => ADP [cytosol] + Phosphate [cytosol] + Ornithine [cytosol] + H+ [cytosol] | several | 3.6.3.21 | VSAL_RS10295 | -
3-phenylpropionate transport via proton symport, reversible | H+ [extracellular space] + Phenylpropanoate [extracellular space] <=> H+ [cytosol] + Phenylpropanoate [cytosol] | several | - | VSAL_RS14860 | -
ATP phosphohydrolase (disaccharide-importing) | H2O [cytosol] + ATP [cytosol] + Amylotriose [extracellular space] => ADP [cytosol] + Phosphate [cytosol] + H+ [cytosol] + Amylotriose [cytosol] | several | 3.6.3.18 | VSAL_RS03985 or VSAL_RS20815 | -
ATP phosphohydrolase (polar-amino-acid-importing) | H2O [cytosol] + ATP [cytosol] + L-Aspartate [extracellular space] => ADP [cytosol] + Phosphate [cytosol] + L-Aspartate [cytosol] + H+ [cytosol] | several | 3.6.3.21 | VSAL_RS10820 and VSAL_RS10815 | -
Maltose-ABC transport | H2O [cytosol] + ATP [cytosol] + Maltose [extracellular space] => ADP [cytosol] + Phosphate [cytosol] + H+ [cytosol] + Maltose [cytosol] | several | 3.6.3.18, 3.6.3.19, 3.A.1.1.- | VSAL_RS03985 or VSAL_RS20815 | -
ATP phosphohydrolase (polar-amino-acid-importing) | H2O [cytosol] + ATP [cytosol] + L-Glutamate [extracellular space] => ADP [cytosol] + Phosphate [cytosol] + L-Glutamate [cytosol] + H+ [cytosol] | several | 3.6.3.21 | VSAL_RS10820 and VSAL_RS10815 | -
Glycine betaine transport via ABC system | H2O [cytosol] + ATP [cytosol] + BET [extracellular space] => ADP [cytosol] + Phosphate [cytosol] + H+ [cytosol] + BET [cytosol] | several | 3.A.1.12.- | VSAL_RS17060 | -
formate transport in via proton symport | Formate [extracellular space] + H+ [extracellular space] <=> Formate [cytosol] + H+ [cytosol] | several | - | VSAL_RS10285 | -
nonpolar-amino-acid-transporting ATPase | H2O [cytosol] + ATP [cytosol] + L-Proline [extracellular space] => ADP [cytosol] + Phosphate [cytosol] + H+ [cytosol] + L-Proline [cytosol] | several | 3.6.3.22 | VSAL_RS17060 | -
monosaccharide-transporting ATPase | H2O [cytosol] + ATP [cytosol] + D-Ribose [extracellular space] => ADP [cytosol] + Phosphate [cytosol] + H+ [cytosol] + D-Ribose [cytosol] | several | 3.6.3.17 | VSAL_RS07360 and VSAL_RS07365 and VSAL_RS07370 and VSAL_RS07355 | -
maltohexaose transport via ABC system | H2O [cytosol] + ATP [cytosol] + Maltohexaose [extracellular space] => ADP [cytosol] + Phosphate [cytosol] + H+ [cytosol] + Maltohexaose [cytosol] | several | - | VSAL_RS03985 or VSAL_RS20815 | -
thiamine transport via ABC system | H2O [cytosol] + ATP [cytosol] + Thiamin [extracellular space] => ADP [cytosol] + Phosphate [cytosol] + H+ [cytosol] + Thiamin [cytosol] | several | 7.6.2.p | VSAL_RS02035 and VSAL_RS02030 and VSAL_RS02025 | -
manganese transport in via proton symport | Mn2+ [extracellular space] + H+ [extracellular space] => Mn2+ [cytosol] + H+ [cytosol] | several | 2.A.55.-.- | - | -

Subsystem: Transport, Inner Membrane